One subsystem of Hyphomicrobium-nitrativorans (paromita98/RECONSTRUCTION-OF-GENOME-SCALE-METABOLIC-MODEL), a genome-scale metabolic model of Hyphomicrobium nitrativorans: 21 reactions and 6 genes.

- 2-Oxoglutarate + L-Leucine ⇌ L-Glutamate + 4MOP in the cytosol. L-Leucine:2-oxoglutarate aminotransferase (EC 2.6.1.42), encoded by NC_022997_1_3575948_3575118.
- 2-Oxoglutarate + L-Valine ⇌ L-Glutamate + 3-Methyl-2-oxobutanoate in the cytosol. L-Valine:2-oxoglutarate aminotransferase (EC 2.6.1.42), encoded by NC_022997_1_3575948_3575118.
- 2-Oxoglutarate + L-Isoleucine ⇌ L-Glutamate + 3MOP in the cytosol. L-Isoleucine:2-oxoglutarate aminotransferase (EC 2.6.1.42), encoded by NC_022997_1_3575948_3575118.
- NADP + (2R)-2,3-dihydroxy-3-methylbutanoate ⇌ H+ + NADPH + (2S)-2-hydroxy-2-methyl-3-oxobutanoate in the cytosol. (R)-2,3-Dihydroxy-3-methylbutanoate:NADP+ oxidoreductase (isomerizing) (EC 1.1.1.86, 1.1.1.89), encoded by NC_022997_1_2802045_2801029.
- TPP + (2S)-2-hydroxy-2-methyl-3-oxobutanoate ⇌ Pyruvate + 2-Hydroxyethyl-ThPP in the cytosol. (S)-2-Acetolactate pyruvate-lyase (carboxylating) (EC 2.2.1.6, 4.1.3.18), encoded by NC_022997_1_2805689_2803992.
- 2 Pyruvate + H+ → CO2 + ALCTT in the cytosol. pyruvate:pyruvate acetaldehydetransferase (decarboxylating) (EC 2.2.1.6, 4.1.3.18), encoded by NC_022997_1_2805689_2803992.
- ALCTT + TPP ⇌ Pyruvate + 2-Hydroxyethyl-ThPP in the cytosol. 2-Acetolactate pyruvate-lyase (carboxylating) (EC 2.2.1.6, 4.1.3.18), encoded by NC_022997_1_2805689_2803992.
- Pyruvate + H+ + TPP → CO2 + 2-Hydroxyethyl-ThPP in the cytosol. pyruvate:thiamin diphosphate acetaldehydetransferase (decarboxylating) (EC 1.2.4.1), encoded by (NC_022997_1_2274862_2275782 or NC_022997_1_304449_306038) and NC_022997_1_2805689_2803992.
- 2-Hydroxyethyl-ThPP + 2-Oxobutyrate ⇌ TPP + 2-Aceto-2-hydroxybutanoate in the cytosol. (S)-2-Aceto-2-hydroxybutanoate pyruvate-lyase (carboxylating) (EC 2.2.1.6, 4.1.3.18), encoded by NC_022997_1_2805689_2803992.
- 2-Aceto-2-hydroxybutanoate ⇌ (R)-3-Hydroxy-3-methyl-2-oxopentanoate in the cytosol. (S)-2-Aceto-2-hydroxybutanoate:NADP+ oxidoreductase (isomerizing) (EC 1.1.1.86, 1.1.1.89), encoded by NC_022997_1_2802045_2801029.
- NADP + 2,3-Dihydroxy-3-methylvalerate ⇌ H+ + NADPH + (R)-3-Hydroxy-3-methyl-2-oxopentanoate in the cytosol. (R)-2,3-Dihydroxy-3-methylpentanoate:NADP+ oxidoreductase (isomerizing) (EC 1.1.1.86, 1.1.1.89), encoded by NC_022997_1_2802045_2801029.
- H+ + NADPH + 2-Aceto-2-hydroxybutanoate ⇌ NADP + 2,3-Dihydroxy-3-methylvalerate in the cytosol. ketol-acid reductoisomerase (2-Acetolactate) (EC 1.1.1.86, 1.1.1.89), encoded by NC_022997_1_2802045_2801029.
- 2,3-Dihydroxy-3-methylvalerate → H2O + 3MOP in the cytosol. (R)-2,3-Dihydroxy-3-methylpentanoate hydro-lyase (EC 4.2.1.9), encoded by NC_022997_1_1976921_1978561.
- 2,3-Dihydroxy-3-methylvalerate → H2O + (R)-2-Oxo-3-methylpentanoate in the cytosol. dihydroxy-acid dehydratase (2,3-dihydroxy-3-methylpentanoate) (EC 4.2.1.9), encoded by NC_022997_1_1976921_1978561.
- Pyruvate + H+ + 2-Oxobutyrate → CO2 + 2-Aceto-2-hydroxybutanoate in the cytosol. pyruvate:2-oxobutanoate acetaldehydetransferase (decarboxylating) (EC 2.2.1.6, 4.1.3.18), encoded by NC_022997_1_2805689_2803992.
- 2 Pyruvate + H+ → CO2 + (2S)-2-hydroxy-2-methyl-3-oxobutanoate in the cytosol. pyruvate:pyruvate acetaldehydetransferase (decarboxylating) (EC 2.2.1.6, 4.1.3.18), encoded by NC_022997_1_2805689_2803992.
- (2S)-2-hydroxy-2-methyl-3-oxobutanoate ⇌ 2-Oxo-3-hydroxyisovalerate in the cytosol. (S)-2-Acetolactate methylmutase (EC 1.1.1.86, 1.1.1.89), encoded by NC_022997_1_2802045_2801029.
- NADP + 2,3-Dihydroxy-isovalerate ⇌ H+ + NADPH + 2-Oxo-3-hydroxyisovalerate in the cytosol. (R)-2,3-Dihydroxy-3-methylbutanoate:NADP+ oxidoreductase (isomerizing) (EC 1.1.1.86, 1.1.1.89), encoded by NC_022997_1_2802045_2801029.
- ALCTT + H+ + NADPH → NADP + 2,3-Dihydroxy-isovalerate in the cytosol. 2,3-Dihydroxy-3-methylbutanoate:NADP+ oxidoreductase (isomerizing) (EC 1.1.1.86, 1.1.1.89), encoded by NC_022997_1_2802045_2801029.
- 2,3-Dihydroxy-isovalerate → H2O + 3-Methyl-2-oxobutanoate in the cytosol. 2,3-Dihydroxy-3-methylbutanoate hydro-lyase (EC 4.2.1.9), encoded by NC_022997_1_1976921_1978561.
- (2R)-2,3-dihydroxy-3-methylbutanoate → H2O + 3-Methyl-2-oxobutanoate in the cytosol. (R)-2,3-Dihydroxy-3-methylbutanoate hydro-lyase (EC 4.2.1.9), encoded by NC_022997_1_1976921_1978561.

Subsystem: L-isoleucine biosynthesis III